A KEGG organism pathway
Organism: Xenorhabdus nematophila ATCC 19061 (Prokaryotes > Bacteria > Enterobacteria > Xenorhabdus) (part 1 of 2)
Projected from a reference pathway through KEGG orthologs, so not all of it need apply to this organism.

Reaction sequence 1:
1) beta-D-Glucose 6-phosphate <=> D-Glucono-1,5-lactone 6-phosphate. beta-D-Glucose 6-phosphate + NADP+ <=> D-Glucono-1,5-lactone 6-phosphate + NADPH + H+ (R02736, EC 1.1.1.363, 1.1.1.49). Catalysed by glucose-6-phosphate 1-dehydrogenase: zwf (XNC1_2174). Alternatively: beta-D-Glucose 6-phosphate + NAD+ <=> D-Glucono-1,5-lactone 6-phosphate + NADH + H+ (R10907, EC 1.1.1.363). Catalysed by glucose-6-phosphate 1-dehydrogenase: zwf.
2) D-Glucono-1,5-lactone 6-phosphate <=> 6-Phospho-D-gluconate. D-Glucono-1,5-lactone 6-phosphate + H2O <=> 6-Phospho-D-gluconate (R02035, EC 3.1.1.31). Catalysed by 6-phosphogluconolactonase: ybhE (XNC1_1437).
3) 6-Phospho-D-gluconate <=> D-Ribulose 5-phosphate. 6-Phospho-D-gluconate + NADP+ <=> D-Ribulose 5-phosphate + CO2 + NADPH + H+ (R01528, EC 1.1.1.44). Catalysed by 6-phosphogluconate dehydrogenase: gnd (XNC1_1504). Alternatively: 6-Phospho-D-gluconate + NAD+ <=> D-Ribulose 5-phosphate + CO2 + NADH + H+ (R10221, EC 1.1.1.343). Catalysed by 6-phosphogluconate dehydrogenase: gnd.
4) D-Ribulose 5-phosphate <=> D-Xylulose 5-phosphate (R01529, EC 5.1.3.1). Catalysed by ribulose-phosphate 3-epimerase: rpe (XNC1_0058).
5) From the product of step 3: D-Ribulose 5-phosphate <=> D-Ribose 5-phosphate. D-Ribose 5-phosphate <=> D-Ribulose 5-phosphate (R01056, EC 5.3.1.6). Catalysed by ribose 5-phosphate isomerase A: rpiA (XNC1_1098).
6) D-Ribose 5-phosphate + D-Xylulose 5-phosphate <=> Sedoheptulose 7-phosphate + D-Glyceraldehyde 3-phosphate. Sedoheptulose 7-phosphate + D-Glyceraldehyde 3-phosphate <=> D-Ribose 5-phosphate + D-Xylulose 5-phosphate (R01641, EC 2.2.1.1). Catalysed by transketolase: tktA (XNC1_3028).
7) Sedoheptulose 7-phosphate + D-Glyceraldehyde 3-phosphate <=> D-Erythrose 4-phosphate + D-Fructose 6-phosphate (R08575, EC 2.2.1.2). Catalysed by transaldolase: talB (XNC1_0703).
8) D-Erythrose 4-phosphate + D-Xylulose 5-phosphate <=> D-Fructose 6-phosphate + D-Glyceraldehyde 3-phosphate. D-Fructose 6-phosphate + D-Glyceraldehyde 3-phosphate <=> D-Erythrose 4-phosphate + D-Xylulose 5-phosphate (R01067, EC 2.2.1.1). Catalysed by transketolase: tktA.
9) D-Fructose 6-phosphate <=> alpha-D-Glucose 6-phosphate. alpha-D-Glucose 6-phosphate <=> D-Fructose 6-phosphate (R13199, EC 5.3.1.9). Catalysed by glucose-6-phosphate isomerase: pgi (XNC1_3940).
10) alpha-D-Glucose 6-phosphate <=> beta-D-Glucose 6-phosphate (R02739, EC 5.1.3.15, 5.3.1.9). Catalysed by glucose-6-phosphate 1-epimerase: XNC1_2511; glucose-6-phosphate isomerase: pgi.

Reaction sequence 2:
1) Phenylacetic acid <=> Phenylacetyl-CoA. ATP + Phenylacetic acid + CoA <=> AMP + Diphosphate + Phenylacetyl-CoA (R02539, EC 6.2.1.30). Catalysed by phenylacetate-CoA ligase: paaK (XNC1_4627).
2) Phenylacetyl-CoA <=> 2-(1,2-Epoxy-1,2-dihydrophenyl)acetyl-CoA. Phenylacetyl-CoA + Oxygen + NADPH + H+ <=> 2-(1,2-Epoxy-1,2-dihydrophenyl)acetyl-CoA + H2O + NADP+ (R09838, EC 1.14.13.149). Catalysed by ring-1,2-phenylacetyl-CoA epoxidase subunit PaaA: paaA (XNC1_4616); ring-1,2-phenylacetyl-CoA epoxidase subunit PaaB: paaB (XNC1_4617); ring-1,2-phenylacetyl-CoA epoxidase subunit PaaC: paaC (XNC1_4618); ring-1,2-phenylacetyl-CoA epoxidase subunit PaaD: paaD (XNC1_4619); ring-1,2-phenylacetyl-CoA epoxidase subunit PaaE: paaE (XNC1_4620).
3) 2-(1,2-Epoxy-1,2-dihydrophenyl)acetyl-CoA <=> 2-Oxepin-2(3H)-ylideneacetyl-CoA (R09837, EC 5.3.3.18). Catalysed by 2-(1,2-epoxy-1,2-dihydrophenyl)acetyl-CoA isomerase: paaG (XNC1_4622).
4) 2-Oxepin-2(3H)-ylideneacetyl-CoA <=> 3-Oxo-5,6-dehydrosuberyl-CoA semialdehyde. 2-Oxepin-2(3H)-ylideneacetyl-CoA + H2O <=> 3-Oxo-5,6-dehydrosuberyl-CoA semialdehyde (R09836, EC 3.3.2.12). Catalysed by oxepin-CoA hydrolase / 3-oxo-5,6-dehydrosuberyl-CoA semialdehyde dehydrogenase: maoC (XNC1_4614).
5) 3-Oxo-5,6-dehydrosuberyl-CoA semialdehyde <=> 3-Oxo-5,6-dehydrosuberyl-CoA. 3-Oxo-5,6-dehydrosuberyl-CoA semialdehyde + NADP+ + H2O <=> 3-Oxo-5,6-dehydrosuberyl-CoA + NADPH + H+ (R09820, EC 1.2.1.91). Catalysed by oxepin-CoA hydrolase / 3-oxo-5,6-dehydrosuberyl-CoA semialdehyde dehydrogenase: maoC.
6) 3-Oxo-5,6-dehydrosuberyl-CoA <=> 5-Carboxy-2-pentenoyl-CoA. 3-Oxo-5,6-dehydrosuberyl-CoA + CoA <=> 5-Carboxy-2-pentenoyl-CoA + Acetyl-CoA (R09839, EC 2.3.1.223). Catalysed by 3-oxo-5,6-didehydrosuberyl-CoA/3-oxoadipyl-CoA thiolase: paaJ (XNC1_4626); 2-(1,2-epoxy-1,2-dihydrophenyl)acetyl-CoA isomerase: paaG.
7) 5-Carboxy-2-pentenoyl-CoA <=> (3S)-3-Hydroxyadipyl-CoA. 5-Carboxy-2-pentenoyl-CoA + H2O <=> (3S)-3-Hydroxyadipyl-CoA (R06942, EC 4.2.1.17). Catalysed by enoyl-CoA hydratase: paaF (XNC1_4621); 3-hydroxyacyl-CoA dehydrogenase / enoyl-CoA hydratase / 3-hydroxybutyryl-CoA epimerase: fadJ (XNC1_3194); 3-hydroxyacyl-CoA dehydrogenase / enoyl-CoA hydratase / 3-hydroxybutyryl-CoA epimerase / enoyl-CoA isomerase: fadB (XNC1_3875).
8) (3S)-3-Hydroxyadipyl-CoA <=> 3-Oxoadipyl-CoA. (3S)-3-Hydroxyadipyl-CoA + NAD+ <=> 3-Oxoadipyl-CoA + NADH + H+ (R06941, EC 1.1.1.157, 1.1.1.35). Catalysed by 3-hydroxybutyryl-CoA dehydrogenase: xcnB (XNC1_1710), paaH (XNC1_4623); 3-hydroxyacyl-CoA dehydrogenase / enoyl-CoA hydratase / 3-hydroxybutyryl-CoA epimerase: fadJ; 3-hydroxyacyl-CoA dehydrogenase / enoyl-CoA hydratase / 3-hydroxybutyryl-CoA epimerase / enoyl-CoA isomerase: fadB.
9) 3-Oxoadipyl-CoA <=> Succinyl-CoA. Succinyl-CoA + Acetyl-CoA <=> CoA + 3-Oxoadipyl-CoA (R00829, EC 2.3.1.16, 2.3.1.174). Catalysed by acetyl-CoA acyltransferase: fadI (XNC1_3195), fadA (XNC1_3876); 3-oxo-5,6-didehydrosuberyl-CoA/3-oxoadipyl-CoA thiolase: paaJ.

Reaction sequence 3:
1) 3,4-Dihydroxyphenylacetate <=> 2-Hydroxy-5-carboxymethylmuconate semialdehyde. 3,4-Dihydroxyphenylacetate + Oxygen <=> 2-Hydroxy-5-carboxymethylmuconate semialdehyde (R03303, EC 1.13.11.15). Catalysed by 3,4-dihydroxyphenylacetate 2,3-dioxygenase: XNC1_0820.
2) 2-Hydroxy-5-carboxymethylmuconate semialdehyde <=> 5-Carboxymethyl-2-hydroxymuconate. 2-Hydroxy-5-carboxymethylmuconate semialdehyde + NAD+ + H2O <=> 5-Carboxymethyl-2-hydroxymuconate + NADH + H+ (R04418, EC 1.2.1.60). Catalysed by 5-carboxymethyl-2-hydroxymuconic-semialdehyde dehydrogenase: betB (XNC1_0821).
3) 5-Carboxymethyl-2-hydroxymuconate <=> 5-Carboxy-2-oxohept-3-enedioate (R04379, EC 5.3.3.10). Catalysed by 5-carboxymethyl-2-hydroxymuconate isomerase: XNC1_0819.
4) 5-Carboxy-2-oxohept-3-enedioate <=> 2-Hydroxyhepta-2,4-dienedioate. 5-Carboxy-2-oxohept-3-enedioate <=> 2-Hydroxyhepta-2,4-dienedioate + CO2 (R04380, EC 4.1.1.68). Catalysed by 5-oxopent-3-ene-1,2,5-tricarboxylate decarboxylase / 2-hydroxyhepta-2,4-diene-1,7-dioate isomerase: XNC1_0822, XNC1_0823.
5) 2-Hydroxyhepta-2,4-dienedioate <=> 2-Oxohept-3-enedioate. 2-Oxohept-3-enedioate <=> 2-Hydroxyhepta-2,4-dienedioate (R04134, EC 5.3.3.-). Catalysed by 5-oxopent-3-ene-1,2,5-tricarboxylate decarboxylase / 2-hydroxyhepta-2,4-diene-1,7-dioate isomerase: XNC1_0822, XNC1_0823.

Reaction sequence 4 (genes listed for only part of it):
1) Oxaloacetate + Propanoyl-CoA <=> 2-Methylcitrate. 2-Methylcitrate + CoA <=> Propanoyl-CoA + Oxaloacetate + H2O (R00931, EC 2.3.3.5). Catalysed by 2-methylcitrate synthase: prpC (XNC1_1229).
2) 2-Methylcitrate <=> 2-Methyl-trans-aconitate. Reaction R11263. No gene is listed for this step.
3) 2-Methyl-trans-aconitate <=> (Z)-But-2-ene-1,2,3-tricarboxylate. Reaction R11264. No gene is listed for this step.
- Alternative to steps 2-3: 2-Methylcitrate <=> (Z)-But-2-ene-1,2,3-tricarboxylate. 2-Methylcitrate <=> (Z)-But-2-ene-1,2,3-tricarboxylate + H2O (R04424, EC 4.2.1.79). Catalysed by 2-methylcitrate dehydratase: prpD (XNC1_1228).
4) (Z)-But-2-ene-1,2,3-tricarboxylate <=> (2S,3R)-3-Hydroxybutane-1,2,3-tricarboxylate. (2S,3R)-3-Hydroxybutane-1,2,3-tricarboxylate <=> (Z)-But-2-ene-1,2,3-tricarboxylate + H2O (R04425, EC 4.2.1.99). Catalysed by aconitate hydratase 2 / 2-methylisocitrate dehydratase: acnB (XNC1_1090); aconitate hydratase A / 2-methylisocitrate dehydratase: acnA (XNC1_2415).
5) (2S,3R)-3-Hydroxybutane-1,2,3-tricarboxylate <=> Succinate. (2S,3R)-3-Hydroxybutane-1,2,3-tricarboxylate <=> Pyruvate + Succinate (R00409, EC 4.1.3.30). Catalysed by isocitrate/methylisocitrate lyase: aceA (XNC1_3949); methylisocitrate lyase: prpB (XNC1_1230).
6) Succinate <=> Fumarate. Quinone + Succinate <=> Hydroquinone + Fumarate (R02164, EC 1.3.5.1). Catalysed by succinate dehydrogenase flavoprotein subunit: sdhA (XNC1_1407); succinate dehydrogenase iron-sulfur subunit: sdhB (XNC1_1408); succinate dehydrogenase cytochrome b subunit: sdhC (XNC1_1405); succinate dehydrogenase membrane anchor subunit: sdhD (XNC1_1406); succinate dehydrogenase flavoprotein subunit: frdA (XNC1_0638); succinate dehydrogenase iron-sulfur subunit: frdB (XNC1_0637); succinate dehydrogenase subunit C: frdC (XNC1_0636); succinate dehydrogenase subunit D: frdD (XNC1_0635).
7) Fumarate <=> (S)-Malate. (S)-Malate <=> Fumarate + H2O (R01082, EC 4.2.1.2). Catalysed by fumarate hydratase, class II: fumC (XNC1_2314).
8) (S)-Malate <=> Oxaloacetate. (S)-Malate + NAD+ <=> Oxaloacetate + NADH + H+ (R00342, EC 1.1.1.37). Catalysed by malate dehydrogenase: mdh (XNC1_0485).

Reaction sequence 5:
1) Sulfate <=> Adenylyl sulfate. ATP + Sulfate <=> Diphosphate + Adenylyl sulfate (R00529, EC 2.7.7.4). Catalysed by bifunctional enzyme CysN/CysC: nodQ (XNC1_3493); sulfate adenylyltransferase subunit 1: cysN (XNC1_3855); sulfate adenylyltransferase subunit 2: nodP (XNC1_3494), cysD (XNC1_3856).
2) Adenylyl sulfate <=> 3'-Phosphoadenylyl sulfate. ATP + Adenylyl sulfate <=> ADP + 3'-Phosphoadenylyl sulfate (R00509, EC 2.7.1.25). Catalysed by adenylylsulfate kinase: cysC (XNC1_3854); bifunctional enzyme CysN/CysC: nodQ.
3) 3'-Phosphoadenylyl sulfate <=> Sulfite. Thioredoxin + 3'-Phosphoadenylyl sulfate <=> Thioredoxin disulfide + Sulfite + Adenosine 3',5'-bisphosphate (R02021, EC 1.8.4.8). Catalysed by phosphoadenosine phosphosulfate reductase: cysH (XNC1_3858).
4) Sulfite <=> Hydrogen sulfide. Hydrogen sulfide + 3 NADP+ + 3 H2O <=> Sulfite + 3 NADPH + 3 H+ (R00858, EC 1.8.1.2). Catalysed by sulfite reductase (NADPH) flavoprotein alpha-component: cysJ (XNC1_3860); sulfite reductase (NADPH) hemoprotein beta-component: cysI (XNC1_3859).

Reaction sequence 6:
1) Acetyl-CoA <=> Acetyl phosphate. Acetyl-CoA + Orthophosphate <=> CoA + Acetyl phosphate (R00230, EC 2.3.1.8). Catalysed by phosphate acetyltransferase: pta (XNC1_2801).
2) Acetyl phosphate <=> Acetate. ATP + Acetate <=> ADP + Acetyl phosphate (R00315, EC 2.7.2.1). Catalysed by acetate kinase: ackA (XNC1_2802).

Reaction sequence 7 (genes listed for only part of it):
1) CO2 + D-Ribulose 1,5-bisphosphate <=> 3-Phospho-D-glycerate. Reaction R00024. No gene is listed for this step.
2) 3-Phospho-D-glycerate <=> 3-Phospho-D-glyceroyl phosphate. ATP + 3-Phospho-D-glycerate <=> ADP + 3-Phospho-D-glyceroyl phosphate (R01512, EC 2.7.2.3). Catalysed by phosphoglycerate kinase: pgk (XNC1_3026).
3) 3-Phospho-D-glyceroyl phosphate <=> D-Glyceraldehyde 3-phosphate. D-Glyceraldehyde 3-phosphate + Orthophosphate + NAD+ <=> 3-Phospho-D-glyceroyl phosphate + NADH + H+ (R01061, EC 1.2.1.12). Catalysed by glyceraldehyde 3-phosphate dehydrogenase (phosphorylating): gapA (XNC1_2510).
4) D-Glyceraldehyde 3-phosphate <=> Glycerone phosphate (R01015, EC 5.3.1.1). Catalysed by triosephosphate isomerase (TIM): tpiA (XNC1_0208).
5) D-Glyceraldehyde 3-phosphate + Glycerone phosphate <=> D-Fructose 1,6-bisphosphate. D-Fructose 1,6-bisphosphate <=> Glycerone phosphate + D-Glyceraldehyde 3-phosphate (R01068, EC 4.1.2.13). Catalysed by fructose-bisphosphate aldolase, class II: fbaA (XNC1_3025); fructose-bisphosphate aldolase, class I: fbaB (XNC1_2688).
6) D-Fructose 1,6-bisphosphate <=> D-Fructose 6-phosphate. D-Fructose 1,6-bisphosphate + H2O <=> D-Fructose 6-phosphate + Orthophosphate (R00762, EC 3.1.3.11). Catalysed by fructose-1,6-bisphosphatase I: fbp (XNC1_0482).
7) D-Fructose 6-phosphate + D-Glyceraldehyde 3-phosphate <=> D-Erythrose 4-phosphate + D-Xylulose 5-phosphate. Reaction R01067 (tktA), as in step 8 of reaction sequence 1.
8) D-Erythrose 4-phosphate + Glycerone phosphate <=> Sedoheptulose 1,7-bisphosphate. Sedoheptulose 1,7-bisphosphate <=> Glycerone phosphate + D-Erythrose 4-phosphate (R01829, EC 4.1.2.13). Catalysed by fructose-bisphosphate aldolase, class II: fbaA; fructose-bisphosphate aldolase, class I: fbaB.
9) From the product of step 7: D-Erythrose 4-phosphate + D-Fructose 6-phosphate <=> Sedoheptulose 7-phosphate + D-Glyceraldehyde 3-phosphate. Reaction R08575 (talB), as in step 7 of reaction sequence 1.
10) From the product of step 8: Sedoheptulose 1,7-bisphosphate <=> Sedoheptulose 7-phosphate. Reaction R01845. No gene is listed for this step.
11) Sedoheptulose 7-phosphate + D-Glyceraldehyde 3-phosphate <=> D-Ribose 5-phosphate + D-Xylulose 5-phosphate. Reaction R01641 (tktA), as in step 6 of reaction sequence 1.
12) D-Ribose 5-phosphate <=> D-Ribulose 5-phosphate. Reaction R01056 (rpiA), as in step 5 of reaction sequence 1.
13) From the product of step 11: D-Xylulose 5-phosphate <=> D-Ribulose 5-phosphate. Reaction R01529 (rpe), as in step 4 of reaction sequence 1.
14) D-Ribulose 5-phosphate <=> D-Ribulose 1,5-bisphosphate. ATP + D-Ribulose 5-phosphate <=> ADP + D-Ribulose 1,5-bisphosphate (R01523, EC 2.7.1.19). Catalysed by phosphoribulokinase: prkB (XNC1_4339).

Reaction sequence 8 (genes listed for only part of it):
1) Acetyl-CoA <=> Pyruvate. Reaction R01196 or R10866. No gene is listed for this step.
2) Pyruvate <=> Phosphoenolpyruvate. ATP + Pyruvate + H2O <=> AMP + Phosphoenolpyruvate + Orthophosphate (R00199, EC 2.7.9.2). Catalysed by pyruvate, water dikinase: pps (XNC1_1861).
3) Phosphoenolpyruvate <=> Oxaloacetate. Orthophosphate + Oxaloacetate <=> H2O + Phosphoenolpyruvate + CO2 (R00345, EC 4.1.1.31). Catalysed by phosphoenolpyruvate carboxylase: ppc (XNC1_0229).
4) Oxaloacetate <=> (S)-Malate. Reaction R00342 (mdh), as in step 8 of reaction sequence 4.
5) (S)-Malate <=> Fumarate. Reaction R01082 (fumC), as in step 7 of reaction sequence 4.
6) Fumarate <=> Succinate. Reaction R02164 (sdhA, sdhB, sdhC, sdhD, frdA, frdB, frdC, frdD), as in step 6 of reaction sequence 4.
7) Succinate <=> Succinyl-CoA. ATP + Succinate + CoA <=> ADP + Orthophosphate + Succinyl-CoA (R00405, EC 6.2.1.5). Catalysed by succinyl-CoA synthetase alpha subunit: sucD (XNC1_1412); succinyl-CoA synthetase beta subunit: sucC (XNC1_1411).
8) Succinyl-CoA <=> 2-Oxoglutarate. Reaction R01197. No gene is listed for this step.
9) 2-Oxoglutarate <=> Isocitrate. Isocitrate + NADP+ <=> 2-Oxoglutarate + CO2 + NADPH + H+ (R00267, EC 1.1.1.42). Catalysed by isocitrate dehydrogenase: icd (XNC1_2703).
10) Isocitrate <=> cis-Aconitate. Isocitrate <=> cis-Aconitate + H2O (R01900, EC 4.2.1.3). Catalysed by aconitate hydratase: acnA; aconitate hydratase 2 / 2-methylisocitrate dehydratase: acnB.
11) cis-Aconitate <=> Citrate. Citrate <=> cis-Aconitate + H2O (R01325, EC 4.2.1.3). Catalysed by aconitate hydratase: acnA; aconitate hydratase 2 / 2-methylisocitrate dehydratase: acnB.
12) Citrate <=> (3S)-Citryl-CoA. Reaction R01322. No gene is listed for this step.
13) (3S)-Citryl-CoA <=> Oxaloacetate + Acetyl-CoA. Reaction R00354. No gene is listed for this step.

Reaction sequence 9 (genes listed for only part of it):
1) L-Aspartate <=> 4-Phospho-L-aspartate. ATP + L-Aspartate <=> ADP + 4-Phospho-L-aspartate (R00480, EC 2.7.2.4). Catalysed by aspartate kinase: lysC (XNC1_3941); bifunctional aspartokinase / homoserine dehydrogenase 1: thrA (XNC1_0692); bifunctional aspartokinase / homoserine dehydrogenase 2: metL (XNC1_0228).
2) 4-Phospho-L-aspartate <=> L-Aspartate 4-semialdehyde. L-Aspartate 4-semialdehyde + Orthophosphate + NADP+ <=> 4-Phospho-L-aspartate + NADPH + H+ (R02291, EC 1.2.1.11). Catalysed by aspartate-semialdehyde dehydrogenase: asd (XNC1_0007).
3) L-Aspartate 4-semialdehyde <=> L-2,4-Diaminobutanoate. L-Glutamate + L-Aspartate 4-semialdehyde <=> 2-Oxoglutarate + L-2,4-Diaminobutanoate (R06977, EC 2.6.1.76). Catalysed by diaminobutyrate-2-oxoglutarate transaminase: XNC1_2470.
4) L-2,4-Diaminobutanoate <=> N(gamma)-Acetyldiaminobutyrate. Reaction R06978. No gene is listed for this step.
5) N(gamma)-Acetyldiaminobutyrate <=> Ectoine. Reaction R06979. No gene is listed for this step.

Further reactions:
- Acetyl-CoA <=> Malonyl-CoA. ATP + Acetyl-CoA + HCO3- <=> ADP + Orthophosphate + Malonyl-CoA (R00742, EC 6.4.1.2). Catalysed by acetyl-CoA carboxylase, biotin carboxylase subunit: accC (XNC1_0795); acetyl-CoA carboxylase carboxyl transferase subunit alpha: accA (XNC1_3990); acetyl-CoA carboxylase carboxyl transferase subunit beta: accD (XNC1_3164); acetyl-CoA carboxylase biotin carboxyl carrier protein: accB (XNC1_0794); acetyl-CoA/propionyl-CoA/long-chain acyl-CoA carboxylase, biotin carboxylase, biotin carboxyl carrier protein: accA (XNC1_0633).
- 3-Hydroxypropionyl-CoA <=> Propenoyl-CoA. 3-Hydroxypropionyl-CoA <=> Propenoyl-CoA + H2O (R03045, EC 4.2.1.17). Catalysed by enoyl-CoA hydratase: paaF; 3-hydroxyacyl-CoA dehydrogenase / enoyl-CoA hydratase / 3-hydroxybutyryl-CoA epimerase: fadJ; 3-hydroxyacyl-CoA dehydrogenase / enoyl-CoA hydratase / 3-hydroxybutyryl-CoA epimerase / enoyl-CoA isomerase: fadB.
- Propenoyl-CoA <=> Propanoyl-CoA. Propanoyl-CoA + NADP+ <=> Propenoyl-CoA + NADPH + H+ (R00919, EC 1.3.1.-). Catalysed by acrylyl-CoA reductase (NADPH): yhdH (XNC1_0792).
- Propanoyl-CoA <=> (S)-Methylmalonyl-CoA. ATP + Propanoyl-CoA + HCO3- <=> ADP + Orthophosphate + (S)-Methylmalonyl-CoA (R01859, EC 6.4.1.3). Catalysed by acetyl-CoA/propionyl-CoA/long-chain acyl-CoA carboxylase, biotin carboxylase, biotin carboxyl carrier protein: accA.
- Crotonoyl-CoA <=> (S)-3-Hydroxybutanoyl-CoA. (S)-3-Hydroxybutanoyl-CoA <=> Crotonoyl-CoA + H2O (R03026, EC 4.2.1.17). Catalysed by enoyl-CoA hydratase: paaF; 3-hydroxyacyl-CoA dehydrogenase / enoyl-CoA hydratase / 3-hydroxybutyryl-CoA epimerase: fadJ; 3-hydroxyacyl-CoA dehydrogenase / enoyl-CoA hydratase / 3-hydroxybutyryl-CoA epimerase / enoyl-CoA isomerase: fadB.
- (S)-3-Hydroxybutanoyl-CoA <=> Acetoacetyl-CoA. (S)-3-Hydroxybutanoyl-CoA + NAD+ <=> Acetoacetyl-CoA + NADH + H+ (R01975, EC 1.1.1.35). Catalysed by 3-hydroxyacyl-CoA dehydrogenase / enoyl-CoA hydratase / 3-hydroxybutyryl-CoA epimerase: fadJ; 3-hydroxyacyl-CoA dehydrogenase / enoyl-CoA hydratase / 3-hydroxybutyryl-CoA epimerase / enoyl-CoA isomerase: fadB.
- Acetoacetyl-CoA <=> Acetyl-CoA. 2 Acetyl-CoA <=> CoA + Acetoacetyl-CoA (R00238, EC 2.3.1.16). Catalysed by acetyl-CoA acyltransferase: fadI, fadA.
- 2-Hydroxymuconate <=> gamma-Oxalocrotonate (R03966, EC 5.3.2.6). Catalysed by 4-oxalocrotonate tautomerase: XNC1_4558.
- 4-Hydroxy-2-oxopentanoate <=> Pyruvate + Acetaldehyde. Acetaldehyde + Pyruvate <=> 4-Hydroxy-2-oxopentanoate (R00750, EC 4.1.3.39). Catalysed by 4-hydroxy 2-oxovalerate aldolase: XNC1_0240.
- Acetaldehyde <=> Acetyl-CoA. Acetaldehyde + CoA + NAD+ <=> Acetyl-CoA + NADH + H+ (R00228, EC 1.2.1.10). Catalysed by acetaldehyde dehydrogenase / alcohol dehydrogenase: adhE (XNC1_2481).
- 2-Hydroxy-5-methyl-cis,cis-muconate <=> 2-Oxo-5-methyl-cis-muconate (R05389, EC 5.3.2.6). Catalysed by 4-oxalocrotonate tautomerase: XNC1_4558.
- Oxaloacetate + Acetyl-CoA <=> Citrate. Citrate + CoA <=> Acetyl-CoA + H2O + Oxaloacetate (R00351, EC 2.3.3.1, 2.3.3.5). Catalysed by citrate synthase: gltA (XNC1_1404); 2-methylcitrate synthase: prpC.
- Isocitrate <=> Oxalosuccinate. Isocitrate + NADP+ <=> Oxalosuccinate + NADPH + H+ (R01899, EC 1.1.1.42). Catalysed by isocitrate dehydrogenase: icd.
- Oxalosuccinate <=> 2-Oxoglutarate. Oxalosuccinate <=> 2-Oxoglutarate + CO2 (R00268, EC 1.1.1.42). Catalysed by isocitrate dehydrogenase: icd.
- 2-Oxoglutarate <=> L-Glutamate. L-Glutamate + NADP+ + H2O <=> 2-Oxoglutarate + Ammonia + NADPH + H+ (R00248, EC 1.4.1.13, 1.4.1.4). Catalysed by glutamate dehydrogenase (NADP+): gdhA (XNC1_4451); glutamate synthase (NADPH) large chain: gltB (XNC1_4168); glutamate synthase (NADPH) small chain: gltD (XNC1_4169).
- 5-Oxopentanoate <=> Glutarate. 5-Oxopentanoate + NAD+ + H2O <=> Glutarate + NADH + H+ (R02401, EC 1.2.1.20). Catalysed by succinate-semialdehyde dehydrogenase / glutarate-semialdehyde dehydrogenase: gabD (XNC1_0565), gabD (XNC1_0818).
- L-Lysine <=> D-Lysine (R00460, EC 5.1.1.10). Catalysed by amino-acid racemase: XNC1_4208.
- Glycine <=> L-Serine. 5,10-Methylenetetrahydrofolate + Glycine + H2O <=> Tetrahydrofolate + L-Serine (R00945, EC 2.1.2.1). Catalysed by glycine hydroxymethyltransferase: glyA (XNC1_3292), glyA (XNC1_4237).
- Hydroxypyruvate <=> D-Glycerate. D-Glycerate + NAD+ <=> Hydroxypyruvate + NADH + H+ (R01388, EC 1.1.1.81). Catalysed by glyoxylate/hydroxypyruvate reductase: ghrA (XNC1_2134).
- D-Glycerate <=> 2-Phospho-D-glycerate. D-Glycerate + ATP <=> 2-Phospho-D-glycerate + ADP (R08572, EC 2.7.1.165). Catalysed by glycerate 2-kinase: garK (XNC1_0667).
- 2-Phospho-D-glycerate <=> Phosphoenolpyruvate. 2-Phospho-D-glycerate <=> Phosphoenolpyruvate + H2O (R00658, EC 4.2.1.11). Catalysed by enolase 1/2/3: eno (XNC1_0878).
- Acetate <=> Acetyl-CoA. ATP + Acetate + CoA <=> AMP + Diphosphate + Acetyl-CoA (R00235, EC 6.2.1.1). Catalysed by acetyl-CoA synthetase: acs (XNC1_0052).
- 10-Formyltetrahydrofolate <=> 5,10-Methenyltetrahydrofolate. 5,10-Methenyltetrahydrofolate + H2O <=> 10-Formyltetrahydrofolate + H+ (R01655, EC 3.5.4.9). Catalysed by methylenetetrahydrofolate dehydrogenase (NADP+) / methenyltetrahydrofolate cyclohydrolase: folD (XNC1_3341).
- 5,10-Methenyltetrahydrofolate <=> 5,10-Methylenetetrahydrofolate. 5,10-Methylenetetrahydrofolate + NADP+ <=> 5,10-Methenyltetrahydrofolate + NADPH (R01220, EC 1.5.1.5). Catalysed by methylenetetrahydrofolate dehydrogenase (NADP+) / methenyltetrahydrofolate cyclohydrolase: folD.
- 5,10-Methylenetetrahydrofolate <=> 5-Methyltetrahydrofolate. 5-Methyltetrahydrofolate + NAD+ <=> 5,10-Methylenetetrahydrofolate + NADH + H+ (R07168, EC 1.5.1.54). Catalysed by methylenetetrahydrofolate reductase (NADH): metF (XNC1_0264).
- L-Lysine <=> Cadaverine. L-Lysine <=> Cadaverine + CO2 (R00462, EC 4.1.1.18). Catalysed by lysine decarboxylase: XNC1_1305.
- (2R)-3-Sulfolactate <=> 3-Sulfopyruvate. (2R)-3-Sulfolactate + NAD+ <=> 3-Sulfopyruvate + NADH + H+ (R07136, EC 1.1.1.37). Catalysed by malate dehydrogenase: mdh.
- Ascorbate <=> L-Ascorbate 6-phosphate. Protein N(pi)-phospho-L-histidine + Ascorbate <=> Protein histidine + L-Ascorbate 6-phosphate (R07671, EC 2.7.1.194). Catalysed by ascorbate PTS system EIIA or EIIAB component: XNC1_2826; ascorbate PTS system EIIB component: XNC1_2827; ascorbate PTS system EIIC component: ulaA (XNC1_2828).
- 2-Dehydro-3-deoxy-6-phospho-D-gluconate <=> Pyruvate + D-Glyceraldehyde 3-phosphate. 2-Dehydro-3-deoxy-6-phospho-D-gluconate <=> D-Glyceraldehyde 3-phosphate + Pyruvate (R05605, EC 4.1.2.14). Catalysed by 2-dehydro-3-deoxyphosphogluconate aldolase / (4S)-4-hydroxy-2-oxoglutarate aldolase: eda (XNC1_3946).
- 3-Oxopropanoate <=> Acetyl-CoA. 3-Oxopropanoate + CoA + NAD+ <=> Acetyl-CoA + CO2 + NADH + H+ (R00705, EC 1.2.1.18, 1.2.1.27). Catalysed by malonate-semialdehyde dehydrogenase (acetylating) / methylmalonate-semialdehyde dehydrogenase: mmsA (XNC1_2264), mmsA (XNC1_2985).
- 3-Oxopropanoate <=> Acetyl-CoA. 3-Oxopropanoate + CoA + NADP+ <=> Acetyl-CoA + CO2 + NADPH + H+ (R00706, EC 1.2.1.18). Catalysed by malonate-semialdehyde dehydrogenase (acetylating) / methylmalonate-semialdehyde dehydrogenase: mmsA.
- D-Fructose 6-phosphate <=> D-Fructose 1,6-bisphosphate. ATP + D-Fructose 6-phosphate <=> ADP + D-Fructose 1,6-bisphosphate (R00756, EC 2.7.1.11). Catalysed by 6-phosphofructokinase 1: pfkA (XNC1_0100).
- Oxaloacetate <=> Phosphoenolpyruvate. ATP + Oxaloacetate <=> ADP + Phosphoenolpyruvate + CO2 (R00341, EC 4.1.1.49). Catalysed by phosphoenolpyruvate carboxykinase (ATP): pck (XNC1_4596).
- (S)-Malate <=> Pyruvate + CO2. (S)-Malate + NADP+ <=> Pyruvate + CO2 + NADPH + H+ (R00216, EC 1.1.1.40). Catalysed by malate dehydrogenase (oxaloacetate-decarboxylating)(NADP+): maeB (XNC1_2651).
- 3-(Methylthio)propanoate <=> 3-(Methylthio)propanoyl-CoA. ATP + 3-(Methylthio)propanoate + CoA <=> AMP + Diphosphate + 3-(Methylthio)propanoyl-CoA (R10820, EC 6.2.1.44). Catalysed by 3-(methylthio)propionyl---CoA ligase: XNC1_1172.

Name of this pathway: Microbial metabolism in diverse environments - Xenorhabdus nematophila ATCC 19061
KEGG pathway xne01120
Class: Pathway map
